One subsystem of Lactobacillus plantarum strain NL42 (Tjmoutinho/Lactobacillus), a genome-scale metabolic model of Lactiplantibacillus plantarum: 3 reactions and 2 genes.
The model file names no subsystems; reactions are grouped by the subsystem or pathway that their identifiers have in BiGG, VMH, KEGG or MetaCyc, so a group may be only a fragment of its pathway.

1. (S)-malate hydro-lyase (fumarate-forming), EC 4.2.1.2
   L-Malate ⇌ H2O + Fumarate  (cytosol)
   Genes: 1590_._146_._peg_._889

2. 3-Carboxy-1-hydroxypropyl-ThPP:lipoamde, EC 1.2.4.2
   Lipoamide + 3-Carboxy-1-hydroxypropyl-ThPP ⇌ TPP + S-Succinyldihydrolipoamide  (cytosol)
   Genes: 1590_._146_._peg_._3157

3. 2-Oxoglutarate:Thiamin diphosphate 2-oxidoreductase(decarboxylating, EC 1.2.4.2
   2-Oxoglutarate + TPP + H+ → CO2 + 3-Carboxy-1-hydroxypropyl-ThPP  (cytosol)
   Genes: 1590_._146_._peg_._3157

Subsystem: Citrate cycle (TCA cycle)